One subsystem of MAG1 (Sahak212/metabolic_models), a genome-scale metabolic model of an organism or community that the file does not name: 19 reactions and 10 genes.

- NADP + Precorrin 6B <-> H+ + NADPH + Precorrin 6A in the cytosol. precorrin-6Y:NADP+ oxidoreductase (EC 1.3.1.54), no gene assigned.
- 2 H+ + Acetate + S-Adenosyl-homocysteine + Precorrin 6A -> H2O + S-Adenosyl-L-methionine + Precorrin 5 in the cytosol. Precorrin 5 <=> Precorrin 6X (EC 2.1.1.152), no gene assigned.
- 2 S-Adenosyl-L-methionine + UroporphyrinogenIII <-> H+ + 2 S-Adenosyl-homocysteine + Precorrin 2 in the cytosol. S-Adenosyl-L-methionine:uroporphyrin-III C-methyltransferase (EC 2.1.1.107), encoded by gnl_Prokka_MAG1_2_1750686_1750042.
- S-Adenosyl-L-methionine + Precorrin 2 <-> H+ + S-Adenosyl-homocysteine + Precorrin 3A in the cytosol. S-Adenosyl-L-methionine:precorrin-4 C20-methyltransferase (EC 2.1.1.130), encoded by gnl_Prokka_MAG1_2_1358864_1359418.
- 2 S-Adenosyl-L-methionine + Precorrin 6B <-> 2 H+ + CO2 + 2 S-Adenosyl-homocysteine + Precorrin 8 in the cytosol. S-Adenosyl-L-methionine:1-precorrin-6Y C5,15-methyltransferase (C-12-decarboxylating) (EC 2.1.1.132), encoded by gnl_Prokka_MAG1_2_1363393_1363962.
- S-Adenosyl-L-methionine + Precorrin 3B <-> 2 H+ + S-Adenosyl-homocysteine + Precorrin 4 in the cytosol. S-Adenosyl-L-methionine:precorrin-3B C17-methyltransferase (EC 2.1.1.131), encoded by gnl_Prokka_MAG1_2_1360977_1361768.
- S-Adenosyl-L-methionine + Precorrin 4 <-> H+ + S-Adenosyl-homocysteine + Precorrin 5 in the cytosol. S-adenosyl-L-methionine:precorrin-4 C11 methyltransferase (EC 2.1.1.133), encoded by gnl_Prokka_MAG1_2_1359429_1360133.
- S-Adenosyl-L-methionine + Cobalt-precorrin 3 <-> S-Adenosyl-homocysteine + Cobalt-precorrin 4 in the cytosol. precorrin-3B C17-methyltransferase (EC 2.1.1.131), encoded by gnl_Prokka_MAG1_2_1360977_1361768.
- 2 S-Adenosyl-L-methionine + Cobalt-precorrin 6B <-> H+ + CO2 + 2 S-Adenosyl-homocysteine + Cobalt-precorrin 8 in the cytosol. precorrin-6Y C5,15-methyltransferase (decarboxylating) (EC 2.1.1.132), encoded by gnl_Prokka_MAG1_2_1363393_1363962.
- S-Adenosyl-L-methionine + UroporphyrinogenIII <-> H+ + S-Adenosyl-homocysteine + Precorrin 1 in the cytosol. S-adenosyl-L-methionine:uroporphyrinogen-III C-methyltransferase (EC 2.1.1.107), encoded by gnl_Prokka_MAG1_2_1750686_1750042.
- S-Adenosyl-L-methionine + Precorrin 1 <-> S-Adenosyl-homocysteine + Precorrin 2 in the cytosol. S-adenosyl-L-methionine:precorrin-1 C-methyltransferase (EC 2.1.1.107), encoded by gnl_Prokka_MAG1_2_1750686_1750042.
- Cobalt-precorrin 8 -> Cobyrinate in the cytosol. precorrin-8X methylmutase (EC 5.4.99.61, 5.4.1.2), encoded by gnl_Prokka_MAG1_2_1361728_1362387.
- S-Adenosyl-L-methionine + Cobalt-precorrin 4 -> H+ + S-Adenosyl-homocysteine + Cobalt-precorrin 5 in the cytosol. cobalt-precorrin-4 methyltransferase (EC 2.1.1.133), encoded by gnl_Prokka_MAG1_2_1359429_1360133.
- 3 H+ + Precorrin 8 <-> Hydrogenobyrinate in the cytosol. Precorrin 8X 11,12-methylmutase (EC 5.4.99.61, 5.4.1.2), encoded by gnl_Prokka_MAG1_2_1361728_1362387.
- 2 H2O + 2 ATP + 2 L-Glutamine + Hydrogenobyrinate -> 2 H+ + 2 ADP + 2 Phosphate + 2 L-Glutamate + Hydrogenobyrinate diamide in the cytosol. rxn06887 (EC 6.3.5.9), encoded by gnl_Prokka_MAG1_2_1290260_1289007 or gnl_Prokka_MAG1_2_1668504_1669868.
- H2O + ATP + Co2+ + Hydrogenobyrinate diamide <-> 5 H+ + ADP + Phosphate + Cob(II)yrinate diamide in the cytosol. hydrogenobyrinic-acid-a,c-diamide:cobalt cobalt-ligase (ADP-forming) (EC 6.6.1.2), encoded by gnl_Prokka_MAG1_2_1297278_1300649 and gnl_Prokka_MAG1_2_2060518_2058125.
- 2 H+ + NADH + O2 + Precorrin 3A -> H2O + NAD + Precorrin 3B in the cytosol. precorrin-3A,NADH:oxygen oxidoreductase (20-hydroxylating) (EC 1.14.13.83), no gene assigned.
- S-Adenosyl-L-methionine + Cobalt-precorrin 6B -> CO2 + S-Adenosyl-homocysteine + Cobalt-precorrin 7 in the cytosol. rxn07588 (EC 2.1.1.132), encoded by gnl_Prokka_MAG1_2_1363393_1363962.
- H+ + NADPH + Cobalt-precorrin 6 <-> NADP + Cobalt-precorrin 6B in the cytosol. precorrin-6A reductase (EC 1.3.1.54), no gene assigned.

Genes: gnl_Prokka_MAG1_2_1750686_1750042, gnl_Prokka_MAG1_2_1358864_1359418, gnl_Prokka_MAG1_2_1363393_1363962, gnl_Prokka_MAG1_2_1361728_1362387, gnl_Prokka_MAG1_2_1360977_1361768, gnl_Prokka_MAG1_2_1359429_1360133, gnl_Prokka_MAG1_2_1297278_1300649, gnl_Prokka_MAG1_2_2060518_2058125, gnl_Prokka_MAG1_2_1290260_1289007, gnl_Prokka_MAG1_2_1668504_1669868

Subsystem: cob(II)yrinate a,c-diamide biosynthesis II (late cobalt incorporation)